# beta-Lactam resistance - Escherichia coli APEC O1 (APEC)
KEGG pathway ecv01501
Organism: Escherichia coli APEC O1 (APEC) (Prokaryotes > Bacteria > Enterobacteria > Escherichia)
Genes are placed on KEGG's reference pathway by orthology. The organism may not use every step.
Class: Human Diseases > Drug resistance: antimicrobial

Interactions and regulation (reference wiring, genes placed by orthology)
* ompN/ompF activates beta-Lactam antibiotics.
* ompC activates beta-Lactam antibiotics.

Genes
* ompN (APECO1_1001): Outer membrane protein N precursor [K09476]
* ompF (APECO1_41): OmpF [K09476]
* ompC (APECO1_4344): outer membrane porin protein [K09475]
